One subsystem of SRR9274689.asm1 (Gibbons-Lab/2021_microbiome_course_data), a genome-scale metabolic model of an organism or community that the file does not name: 8 reactions and 3 genes.
The model file names no subsystems; reactions are grouped by the subsystem or pathway that their identifiers have in BiGG, VMH, KEGG or MetaCyc, so a group may be only a fragment of its pathway.

- Carboxymycobactin T (R=8 carbon, final carbon is carboxyl group) [cytosol] + H+ [periplasm] → Carboxymycobactin T (R=8 carbon, final carbon is carboxyl group) [periplasm] + H+ [cytosol]. Carboxymycobactin secretion  to periplasm, no gene assigned.
- Carboxymycobactin T (R=8 carbon, final carbon is carboxyl group) [periplasm] + H+ [periplasm] → Carboxymycobactin T (R=8 carbon, final carbon is carboxyl group) [extracellular space] + H+ [cytosol]. Carboxymycobactin secretion  to extracellular, no gene assigned.
- ATP [cytosol] + Fe(III)dicitrate [periplasm] + H2O [cytosol] → ADP [cytosol] + Fe(III)dicitrate [cytosol] + H+ [cytosol] + Phosphate [cytosol]. Iron transport from ferric dicitrate via ABC system  periplasm, encoded by k141_122_83 and k141_2_2.
- 2 Citrate + Iron (Fe3+) ⇌ Fe(III)dicitrate in the cytosol. Ferric dicitrate chelation, spontaneous (no gene).
- Ferrypyoverdine P putida KT2440 specific [extracellular space] + H+ [periplasm] → Ferrypyoverdine P putida KT2440 specific [periplasm] + H+ [cytosol]. Ferrypioverdine  Pputida specific  Ton dependent transport, no gene assigned.
- 2 Ferrypyoverdine P putida KT2440 specific + Reduced pyrroloquinoline-quinone ⇌ 2 Fe2+ + 2 H+ + Pyrroloquinoline-quinone + 2 Pyoverdine P putida specific in the periplasm. Ferrypyoverdine  dissociation reduction  Pputida specific, no gene assigned.
- ATP [cytosol] + H2O [cytosol] + Pyoverdine P putida specific [periplasm] → ADP [cytosol] + H+ [cytosol] + Phosphate [cytosol] + Pyoverdine P putida specific [extracellular space]. Pyoverdine export system, encoded by k141_192_161.
- Iron (Fe3+) + Pyoverdine P putida specific ⇌ Ferrypyoverdine P putida KT2440 specific in the extracellular space. Ferripyoverdine complex formation  P putida KT2440 specific, spontaneous (no gene).

Genes: k141_122_83, k141_2_2, k141_192_161

Subsystem: Iron uptake and metabolism